KBase model GCF_000067165.1: beta-Alanine metabolism
Organism: Sorangium cellulosum So ce56
6 reactions and 15 genes.
The model file names no subsystems; reactions are grouped by the subsystem or pathway that their identifiers have in BiGG, VMH, KEGG or MetaCyc, so a group may be only a fragment of its pathway.

- NAD + CoA + 3-Oxopropanoate <-> NADH + CO2 + Acetyl-CoA in the cytosol. 3-Oxopropanoate:NAD+ oxidoreductase (decarboxylating, CoA-acetylating) (EC 1.2.1.18, 1.2.1.27), encoded by SCE_RS32825.
- L-Alanine + 3-Oxopropanoate <-> Pyruvate + beta-Alanine in the cytosol. L-Alanine:3-oxopropanoate aminotransferase (EC 2.6.1.18), encoded by SCE_RS32910.
- NADH + 2 H+ + beta-Alanine <-> H2O + NAD + 3-Aminopropanal in the cytosol. 3-aminopropanal:NAD+ oxidoreductase (EC 1.2.1.-, 1.2.1.19, 1.2.1.3), encoded by SCE_RS25695 and SCE_RS28030 and SCE_RS33205 and SCE_RS15325 and SCE_RS25690 and SCE_RS11110.
- ATP + beta-Alanine + Pantoate -> PPi + AMP + 2 H+ + PAN in the cytosol. (R)-Pantoate:beta-alanine ligase (AMP-forming) (EC 6.3.2.1), encoded by SCE_RS04375.
- 3-Hydroxypropanoyl-CoA <-> H2O + Acrylyl-CoA in the cytosol. 3-Hydroxypropionyl-CoA hydro-lyase (EC 4.2.1.116, 4.2.1.17), encoded by SCE_RS30455 and SCE_RS00245 and SCE_RS35410 and SCE_RS16295 and SCE_RS10245.
- L-Aspartate + H+ -> CO2 + beta-Alanine in the cytosol. L-aspartate 1-carboxy-lyase (beta-alanine-forming) (EC 4.1.1.11, 4.1.1.15), encoded by SCE_RS04900.

Genes: SCE_RS32825, SCE_RS32910, SCE_RS30455, SCE_RS00245, SCE_RS35410, SCE_RS16295, SCE_RS10245, SCE_RS04900, SCE_RS25695, SCE_RS28030, SCE_RS33205, SCE_RS15325, SCE_RS25690, SCE_RS11110, SCE_RS04375